Glycine, serine, alanine, and threonine metabolism in Oceanobacillus picturae strain S1
Subsystem of AGORA 1.03 Oceanobacillus picturae strain S1, a genome-scale metabolic model of Oceanobacillus picturae strain S1. It holds 21 reactions and 27 genes.

1. aspartate kinase, irreversible
   L-aspartate(1-) + ATP -> 4-Phospho-L-aspartate + ADP  (cytosol)
   Genes: (g.242144.CDS.345 or g.242144.CDS.667) or g.242144.CDS.1374

2. aspartate-semialdehyde dehydrogenase, EC 1.2.1.11
   L-Aspartate 4-semialdehyde + Nicotinamide adenine dinucleotide phosphate + hydrogenphosphate <-> 4-Phospho-L-aspartate + proton + Nicotinamide adenine dinucleotide phosphate - reduced  (cytosol)
   Genes: g.242144.CDS.859 or g.242144.CDS.859

3. choline dehydrogenase, EC 1.1.1, 1.1.1.1
   Choline + Nicotinamide adenine dinucleotide -> betaine aldehyde + proton + Nicotinamide adenine dinucleotide - reduced  (cytosol)
   Genes: g.242144.CDS.965 or g.242144.CDS.2934

4. homoserine dehydrogenase (NADH)
   L-homoserine + Nicotinamide adenine dinucleotide <-> L-Aspartate 4-semialdehyde + proton + Nicotinamide adenine dinucleotide - reduced  (cytosol)
   Genes: (g.242144.CDS.1695 or g.242144.CDS.2113) or (g.242144.CDS.2113 or g.242144.CDS.1695)

5. homoserine dehydrogenase (NADPH), EC 1.1.1.3
   L-homoserine + Nicotinamide adenine dinucleotide phosphate <-> L-Aspartate 4-semialdehyde + proton + Nicotinamide adenine dinucleotide phosphate - reduced  (cytosol)
   Genes: (g.242144.CDS.1695 or g.242144.CDS.2113) or (g.242144.CDS.2113 or g.242144.CDS.1695)

6. homoserine kinase, EC 2.7.1.39
   ATP + L-homoserine -> ADP + proton + O-phosphonato-L-homoserine(2-)  (cytosol)
   Genes: g.242144.CDS.2285 or g.242144.CDS.1510

7. Threonine Synthase, EC 4.2.3.1
   Water + O-phosphonato-L-homoserine(2-) -> hydrogenphosphate + L-threonine  (cytosol)
   Genes: g.242144.CDS.2477

8. L-threonine dehydrogenase, EC 1.1.1.103
   Nicotinamide adenine dinucleotide + L-threonine -> L-2-amino-3-oxobutanoic acid + proton + Nicotinamide adenine dinucleotide - reduced  (cytosol)
   Genes: g.242144.CDS.2012 or g.242144.CDS.2012

9. glycine C-acetyltransferase, EC 2.3.1.29, 2.3.1.37
   Acetyl-CoA + Glycine <-> L-2-amino-3-oxobutanoic acid + Coenzyme A  (cytosol)
   Genes: g.242144.CDS.2049

10. L-Threonine Deaminase, EC 4.3.1.19
   L-threonine -> 2-Oxobutanoate + Ammonium  (cytosol)
   Genes: g.242144.CDS.1033

11. 3-Phospho-D-glycerateNAD+ 2-oxidoreductase
   3-Phospho-D-glycerate + Nicotinamide adenine dinucleotide <-> 3-phosphonatooxypyruvate(3-) + proton + Nicotinamide adenine dinucleotide - reduced  (cytosol)
   Genes: g.242144.CDS.2245 or g.242144.CDS.3139 or g.242144.CDS.1745

12. phosphoserine phosphatase (d_Serine), EC 3.1.3.3
   Water + D-O-Phosphoserine -> hydrogenphosphate + D-serine  (cytosol)
   Genes: g.242144.CDS.2880

13. Phosphoserine Phosphatase (L-Serine), EC 3.1.3.3
   Water + O-Phospho-L-serine -> hydrogenphosphate + L-serine  (cytosol)
   Genes: g.242144.CDS.2880

14. L-Serine hydro-lyase (adding homocysteine)
   Hydrogen sulfide + L-serine -> L-cysteine + Water  (cytosol)
   Genes: g.242144.CDS.1394

15. glycine hydroxymethyltransferase
   L-serine + 5,6,7,8-Tetrahydrofolate -> Glycine + Water + 5,10-Methylenetetrahydrofolate  (cytosol)
   Genes: g.242144.CDS.3213

16. glycine-cleavage complex, EC 1.4.4.2
   Glycine + proton + Lipoylprotein -> S-Aminomethyldihydrolipoylprotein + carbon dioxide  (cytosol)
   Genes: g.242144.CDS.107 or g.242144.CDS.989

17. glycine cleavage complex, EC 2.1.2.10
   S-Aminomethyldihydrolipoylprotein + 5,6,7,8-Tetrahydrofolate -> Dihydrolipolprotein + 5,10-Methylenetetrahydrofolate + Ammonium  (cytosol)
   Genes: (g.242144.CDS.557 and g.242144.CDS.1152) or g.242144.CDS.2919

18. glycine-cleavage complex, EC 1.8.1.4
   Dihydrolipolprotein + Nicotinamide adenine dinucleotide -> proton + Lipoylprotein + Nicotinamide adenine dinucleotide - reduced  (cytosol)
   Genes: (g.242144.CDS.1152 and unknown gene) or (g.242144.CDS.107 and g.242144.CDS.989 and g.242144.CDS.1152)

19. serine-pyruvate aminotransferase, EC 2.6.1.51
   pyruvate + L-serine <-> L-alanine + 3-hydroxypyruvate  (cytosol)
   Genes: unknown gene and g.242144.CDS.3146

20. glycerate dehydrogenase
   proton + 3-hydroxypyruvate + Nicotinamide adenine dinucleotide - reduced <-> D-glycerate + Nicotinamide adenine dinucleotide  (cytosol)
   Genes: g.242144.CDS.1751 or g.242144.CDS.1751 or g.242144.CDS.1751

21. Glycerate dehydrogenase (NADP)
   proton + 3-hydroxypyruvate + Nicotinamide adenine dinucleotide phosphate - reduced <-> D-glycerate + Nicotinamide adenine dinucleotide phosphate  (cytosol)
   Genes: g.242144.CDS.1751 or g.242144.CDS.1751

Genes: g.242144.CDS.859, g.242144.CDS.345, g.242144.CDS.667, g.242144.CDS.1374, g.242144.CDS.965, g.242144.CDS.2934, g.242144.CDS.1394, g.242144.CDS.107, g.242144.CDS.989, g.242144.CDS.557, g.242144.CDS.1152, g.242144.CDS.2919, g.242144.CDS.3213, g.242144.CDS.2049, g.242144.CDS.1751, g.242144.CDS.1695, g.242144.CDS.2113, g.242144.CDS.2285, g.242144.CDS.1510, g.242144.CDS.2245, g.242144.CDS.3139, g.242144.CDS.1745, g.242144.CDS.2880, g.242144.CDS.3146, g.242144.CDS.2012, g.242144.CDS.1033, g.242144.CDS.2477